153721.0 (lanl/friendlyNets): Tryptophan metabolism
Organism: Sporocytophaga myxococcoides
7 reactions and 5 genes.
The model file names no subsystems; reactions are grouped by the subsystem or pathway that their identifiers have in BiGG, VMH, KEGG or MetaCyc, so a group may be only a fragment of its pathway.

- O2 + L-Tryptophan => N-Formylkynurenine in the cytosol. L-tryptophan:oxygen 2,3-oxidoreductase (decyclizing) (EC 1.13.11.11, 1.13.11.52), encoded by GAL85018.1.
- N-Formylkynurenine + H2O <=> Formate + H+ + L-Kynurenine in the cytosol. N-Formyl-L-kynurenine amidohydrolase (EC 3.5.1.9), encoded by GAL86870.1.
- L-Kynurenine + NADPH + O2 + H+ => H2O + NADP + 3-Hydroxy-L-kynurenine in the cytosol. L-Kynurenine,NADPH:oxygen oxidoreductase (3-hydroxylating) (EC 1.14.13.9), encoded by GAL84459.1.
- 3-Hydroxy-L-kynurenine + H2O => L-Alanine + 3-Hydroxyanthranilate + H+ in the cytosol. 3-Hydroxy-L-kynurenine hydrolase (EC 3.7.1.3), encoded by GAL84458.1.
- H2O + L-Kynurenine <=> L-Alanine + H+ + Anthranilate in the cytosol. L-Kynurenine hydrolase (EC 3.7.1.3), encoded by GAL84458.1.
- O2 + 3-Hydroxyanthranilate => 2-Amino-3-carboxymuconate semialdehyde + H+ in the cytosol. 3-Hydroxyanthranilate:oxygen 3,4-oxidoreductase (decyclizing) (EC 1.13.11.6), encoded by GAL84457.1.
- 2-Amino-3-carboxymuconate semialdehyde => H2O + Quinolinate in the cytosol. rxn02989, no gene assigned.

Genes: GAL84458.1, GAL84459.1, GAL84457.1, GAL86870.1, GAL85018.1